One subsystem of EMBL GEMs Fusobacterium russii ATCC 25533 593A, a genome-scale metabolic model of Fusobacterium russii ATCC 25533 593A: 3 reactions and 2 genes.
The model file names no subsystems; reactions are grouped by the subsystem or pathway that their identifiers have in BiGG, VMH, KEGG or MetaCyc, so a group may be only a fragment of its pathway.

1. B-ketoacyl synthetase (octadecanoate), EC 2.3.1.41
   Acetyl-CoA + 23 H+ + 8 Malonyl-CoA + 16 NADPH => 8 CO2 + 9 CoA + 7 H2O + 16 NADP+ + Octadecanoate (n-C18:0)  (cytosol)
   Genes: WP_022820172.1 and WP_022820176.1

2. B-ketoacyl synthetase (n-C18:1)
   Acetyl-CoA + 22 H+ + 8 Malonyl-CoA + 15 NADPH => 8 CO2 + 9 CoA + 7 H2O + 15 NADP+ + Octadecenoate (n-C18:1)  (cytosol)
   Genes: WP_022820172.1 and WP_022820176.1

3. B-ketoacyl synthetase (n-C16:1)
   Acetyl-CoA + 19 H+ + 7 Malonyl-CoA + 13 NADPH => 7 CO2 + 8 CoA + 6 H2O + Hexadecenoate (n-C16:1) + 13 NADP+  (cytosol)
   Genes: WP_022820172.1 and WP_022820176.1

Genes: WP_022820172.1, WP_022820176.1

Subsystem: Fatty acid synthesis